# 2-Oxocarboxylic acid metabolism - Dolosigranulum pigrum
KEGG pathway dpm01210
Organism: Dolosigranulum pigrum (Prokaryotes > Bacteria > Bacilli > Dolosigranulum)
Derived from the reference map by orthology, which does not show that the pathway is active here.
Class: Pathway map

## Reactions
  3-Methyl-2-oxobutanoic acid <=> L-Valine. L-Valine + 2-Oxoglutarate <=> 3-Methyl-2-oxobutanoic acid + L-Glutamate (R01214, EC 2.6.1.42). Catalysed by branched-chain amino acid aminotransferase: FNV33_07685.
  (S)-3-Methyl-2-oxopentanoic acid <=> L-Isoleucine. L-Isoleucine + 2-Oxoglutarate <=> (S)-3-Methyl-2-oxopentanoic acid + L-Glutamate (R02199, EC 2.6.1.42). Catalysed by branched-chain amino acid aminotransferase: FNV33_07685.
  2-Oxoglutarate => Succinyl-CoA. 2-Oxoglutarate + CoA + NAD+ <=> Succinyl-CoA + CO2 + NADH + H+ (R08549, EC 1.2.1.105). Catalysed by dihydrolipoyl dehydrogenase: lpdA (FNV33_06515).
  2-Oxoadipate => Glutaryl-CoA. 2-Oxoadipate + CoA + NAD+ <=> Glutaryl-CoA + CO2 + NADH + H+ (R01933, EC 1.2.1.-). Catalysed by dihydrolipoyl dehydrogenase: lpdA.
  Pyruvate => Acetyl-CoA. Pyruvate + CoA + NAD+ <=> Acetyl-CoA + CO2 + NADH + H+ (R00209, EC 1.2.1.104). Catalysed by pyruvate dehydrogenase E1 component subunit alpha: pdhA (FNV33_06530); pyruvate dehydrogenase E1 component subunit beta: FNV33_06525; dihydrolipoyl dehydrogenase: lpdA; pyruvate dehydrogenase E2 component (dihydrolipoyllysine-residue acetyltransferase): FNV33_06520.
  3-Methyl-2-oxobutanoic acid => 2-Methylpropanoyl-CoA. 3-Methyl-2-oxobutanoic acid + CoA + NAD+ <=> 2-Methylpropanoyl-CoA + CO2 + NADH + H+ (R01210, EC 1.2.1.25). Catalysed by dihydrolipoyl dehydrogenase: lpdA.
  2-Oxobutanoate <=> (S)-2-Aminobutanoate. (S)-2-Aminobutanoate + 2-Oxoglutarate <=> 2-Oxobutanoate + L-Glutamate (R10991, EC 2.6.1.42). Catalysed by branched-chain amino acid aminotransferase: FNV33_07685.
  (S)-3-Methyl-2-oxopentanoic acid => (S)-2-Methylbutanoyl-CoA. (S)-3-Methyl-2-oxopentanoic acid + CoA + NAD+ <=> (S)-2-Methylbutanoyl-CoA + CO2 + NADH + H+ (R03171, EC 1.2.1.25). Catalysed by dihydrolipoyl dehydrogenase: lpdA.
  4-Methyl-2-oxopentanoate <=> L-Leucine. L-Leucine + 2-Oxoglutarate <=> 4-Methyl-2-oxopentanoate + L-Glutamate (R01090, EC 2.6.1.42). Catalysed by branched-chain amino acid aminotransferase: FNV33_07685.
  4-Methyl-2-oxopentanoate => 3-Methylbutanoyl-CoA. 4-Methyl-2-oxopentanoate + CoA + NAD+ <=> 3-Methylbutanoyl-CoA + CO2 + NADH + H+ (R01651, EC 1.2.1.25). Catalysed by dihydrolipoyl dehydrogenase: lpdA.
  Links 2-Oxo-5-methylthiopentanoic acid and Homomethionine. 2-Oxo-5-methylthiopentanoic acid + L-Amino acid <=> Homomethionine + 2-Oxo acid (R08622, EC 2.6.1.-). Catalysed by branched-chain amino acid aminotransferase: FNV33_07685.
  Links 2-Oxo-6-methylthiohexanoic acid and Dihomomethionine. 2-Oxo-6-methylthiohexanoic acid + L-Amino acid <=> Dihomomethionine + 2-Oxo acid (R08626, EC 2.6.1.-). Catalysed by branched-chain amino acid aminotransferase: FNV33_07685.

## Modules complete in this genome
  Pyruvate oxidation, pyruvate => acetyl-CoA (M00307)
